Inositol phosphate metabolism in Saccharomyces cerevisiae S288C (part 1 of 2)
Subsystem of model_3HP (SysBioChalmers/workshops), a genome-scale metabolic model of Saccharomyces cerevisiae S288C. It holds 200 reactions and 22 genes.

- D-glucose 6-phosphate -> 1D-myo-inositol 1-phosphate in the cytoplasm. myo-inositol-1-phosphate synthase (EC 5.5.1.4), encoded by INO1 [YJL153C].
- 1D-myo-inositol 1-phosphate + H2O -> myo-inositol + phosphate in the cytoplasm. myo-inositol 1-phosphatase (EC 3.1.3.25), encoded by INM2 [YDR287W] or INM1 [YHR046C].
- dihydroxyacetone phosphate <-> glyceraldehyde 3-phosphate in the cytoplasm. triose-phosphate isomerase (EC 5.3.1.1), encoded by TPI1 [YDR050C].
- CDP-diacylglycerol (1-16:0, 2-16:1) + myo-inositol -> H+ + CMP + 1-phosphatidyl-1D-myo-inositol (1-16:0, 2-16:1) in the endoplasmic reticulum membrane. PI synthase (1-16:0, 2-16:1), ER membrane (EC 2.7.8.11), encoded by PIS1 [YPR113W].
- CDP-diacylglycerol (1-16:1, 2-16:1) + myo-inositol -> H+ + CMP + 1-phosphatidyl-1D-myo-inositol (1-16:1, 2-16:1) in the endoplasmic reticulum membrane. PI synthase (1-16:1, 2-16:1), ER membrane (EC 2.7.8.11), encoded by PIS1 [YPR113W].
- CDP-diacylglycerol (1-18:0, 2-16:1) + myo-inositol -> H+ + CMP + 1-phosphatidyl-1D-myo-inositol (1-18:0, 2-16:1) in the endoplasmic reticulum membrane. PI synthase (1-18:0, 2-16:1), ER membrane (EC 2.7.8.11), encoded by PIS1 [YPR113W].
- CDP-diacylglycerol (1-18:1, 2-16:1) + myo-inositol -> H+ + CMP + 1-phosphatidyl-1D-myo-inositol (1-18:1, 2-16:1) in the endoplasmic reticulum membrane. PI synthase (1-18:1, 2-16:1), ER membrane (EC 2.7.8.11), encoded by PIS1 [YPR113W].
- CDP-diacylglycerol (1-16:0, 2-18:1) + myo-inositol -> H+ + CMP + 1-phosphatidyl-1D-myo-inositol (1-16:0, 2-18:1) in the endoplasmic reticulum membrane. PI synthase (1-16:0, 2-18:1), ER membrane (EC 2.7.8.11), encoded by PIS1 [YPR113W].
- CDP-diacylglycerol (1-16:1, 2-18:1) + myo-inositol -> H+ + CMP + 1-phosphatidyl-1D-myo-inositol (1-16:1, 2-18:1) in the endoplasmic reticulum membrane. PI synthase (1-16:1, 2-18:1), ER membrane (EC 2.7.8.11), encoded by PIS1 [YPR113W].
- CDP-diacylglycerol (1-18:0, 2-18:1) + myo-inositol -> H+ + CMP + 1-phosphatidyl-1D-myo-inositol (1-18:0, 2-18:1) in the endoplasmic reticulum membrane. PI synthase (1-18:0, 2-18:1), ER membrane (EC 2.7.8.11), encoded by PIS1 [YPR113W].
- CDP-diacylglycerol (1-18:1, 2-18:1) + myo-inositol -> H+ + CMP + 1-phosphatidyl-1D-myo-inositol (1-18:1, 2-18:1) in the endoplasmic reticulum membrane. PI synthase (1-18:1, 2-18:1), ER membrane (EC 2.7.8.11), encoded by PIS1 [YPR113W].
- 1-phosphatidyl-1D-myo-inositol (1-16:0, 2-16:1) + ATP -> H+ + ADP + 1-phosphatidyl-1D-myo-inositol 4-phosphate (1-16:0, 2-16:1) in the vacuolar membrane. phosphatidylinositol 4-kinase (1-16:0, 2-16:1), vacuolar membrane (EC 2.7.1.67), encoded by LSB6 [YJL100W].
- ATP + 1-phosphatidyl-1D-myo-inositol (1-16:1, 2-16:1) -> H+ + ADP + 1-phosphatidyl-1D-myo-inositol 4-phosphate (1-16:1, 2-16:1) in the vacuolar membrane. phosphatidylinositol 4-kinase (1-16:1, 2-16:1), vacuolar membrane (EC 2.7.1.67), encoded by LSB6 [YJL100W].
- ATP + 1-phosphatidyl-1D-myo-inositol (1-18:0, 2-16:1) -> H+ + ADP + 1-phosphatidyl-1D-myo-inositol 4-phosphate (1-18:0, 2-16:1) in the vacuolar membrane. phosphatidylinositol 4-kinase (1-18:0, 2-16:1), vacuolar membrane (EC 2.7.1.67), encoded by LSB6 [YJL100W].
- ATP + 1-phosphatidyl-1D-myo-inositol (1-18:1, 2-16:1) -> H+ + ADP + 1-phosphatidyl-1D-myo-inositol 4-phosphate (1-18:1, 2-16:1) in the vacuolar membrane. phosphatidylinositol 4-kinase (1-18:1, 2-16:1), vacuolar membrane (EC 2.7.1.67), encoded by LSB6 [YJL100W].
- ATP + 1-phosphatidyl-1D-myo-inositol (1-16:0, 2-18:1) -> H+ + ADP + 1-phosphatidyl-1D-myo-inositol 4-phosphate (1-16:0, 2-18:1) in the vacuolar membrane. phosphatidylinositol 4-kinase (1-16:0, 2-18:1), vacuolar membrane (EC 2.7.1.67), encoded by LSB6 [YJL100W].
- ATP + 1-phosphatidyl-1D-myo-inositol (1-16:1, 2-18:1) -> H+ + ADP + 1-phosphatidyl-1D-myo-inositol 4-phosphate (1-16:1, 2-18:1) in the vacuolar membrane. phosphatidylinositol 4-kinase (1-16:1, 2-18:1), vacuolar membrane (EC 2.7.1.67), encoded by LSB6 [YJL100W].
- ATP + 1-phosphatidyl-1D-myo-inositol (1-18:0, 2-18:1) -> H+ + ADP + 1-phosphatidyl-1D-myo-inositol 4-phosphate (1-18:0, 2-18:1) in the vacuolar membrane. phosphatidylinositol 4-kinase (1-18:0, 2-18:1), vacuolar membrane (EC 2.7.1.67), encoded by LSB6 [YJL100W].
- ATP + 1-phosphatidyl-1D-myo-inositol (1-18:1, 2-18:1) -> H+ + ADP + 1-phosphatidyl-1D-myo-inositol 4-phosphate (1-18:1, 2-18:1) in the vacuolar membrane. phosphatidylinositol 4-kinase (1-18:1, 2-18:1), vacuolar membrane (EC 2.7.1.67), encoded by LSB6 [YJL100W].
- ATP + 1-phosphatidyl-1D-myo-inositol (1-16:0, 2-16:1) -> ADP + H+ + 1-phosphatidyl-1D-myo-inositol 4-phosphate (1-16:0, 2-16:1) in the nucleus. phosphatidylinositol 4-kinase (1-16:0, 2-16:1), nucleus (EC 2.7.1.67), encoded by PIK1 [YNL267W].
- ATP + 1-phosphatidyl-1D-myo-inositol 4-phosphate (1-16:0, 2-16:1) -> ADP + H+ + 1-phosphatidyl-1D-myo-inositol 4,5-bisphosphate (1-16:0, 2-16:1) in the nucleus. PI 4-P 5-kinase (1-16:0, 2-16:1), nucleus (EC 2.7.1.68), encoded by MSS4 [YDR208W].
- H2O + 1-phosphatidyl-1D-myo-inositol 4,5-bisphosphate (1-16:0, 2-16:1) -> 1D-myo-inositol 1,4,5-trisphosphate + H+ + diglyceride (1-16:0, 2-16:1) in the nucleus. PI 4,5-P2 phospholipase C (1-16:0, 2-16:1), nucleus (EC 3.1.4.11), encoded by PLC1 [YPL268W].
- 1D-myo-inositol 1,4,5-trisphosphate + ATP + H+ -> 1D-myo-inositol 1,4,5,6-tetrakisphosphate + ADP in the nucleus. inositol-1,4,5-triphosphate 6-kinase, nucleus (EC 2.7.1.151), encoded by ARG82 [YDR173C].
- 1D-myo-inositol 1,4,5,6-tetrakisphosphate + ATP + H+ -> ADP + myo-inositol 1,3,4,5,6-pentakisphosphate in the nucleus. inositol-1,4,5,6- tetrakisphosphate 3-kinase, nucleus (EC 2.7.1.151), encoded by ARG82 [YDR173C].
- ATP + H+ + myo-inositol 1,3,4,5,6-pentakisphosphate -> ADP + myo-inositol hexakisphosphate in the nucleus. inositol-1,3,4,5,6-pentakisphosphate 2-kinase (EC 2.7.1.158), encoded by IPK1 [YDR315C].
- 1D-myo-inositol 1,4,5-trisphosphate + ATP + H+ -> 1D-myo-inositol 1,3,4,5-tetrakisphosphate + ADP in the nucleus. inositol-1,4,5-trisphosphate 3-kinase, nucleus (EC 2.7.1.151), encoded by ARG82 [YDR173C].
- 1D-myo-inositol 1,3,4,5-tetrakisphosphate + ATP + H+ -> ADP + myo-inositol 1,3,4,5,6-pentakisphosphate in the nucleus. inositol-1,3,4,5-triphosphate 6-kinase, nucleus (EC 2.7.1.151), encoded by ARG82 [YDR173C].
- ATP + 1-phosphatidyl-1D-myo-inositol (1-16:1, 2-16:1) -> ADP + H+ + 1-phosphatidyl-1D-myo-inositol 4-phosphate (1-16:1, 2-16:1) in the nucleus. phosphatidylinositol 4-kinase (1-16:1, 2-16:1), nucleus (EC 2.7.1.67), encoded by PIK1 [YNL267W].
- ATP + 1-phosphatidyl-1D-myo-inositol 4-phosphate (1-16:1, 2-16:1) -> ADP + H+ + 1-phosphatidyl-1D-myo-inositol 4,5-bisphosphate (1-16:1, 2-16:1) in the nucleus. PI 4-P 5-kinase (1-16:1, 2-16:1), nucleus (EC 2.7.1.68), encoded by MSS4 [YDR208W].
- H2O + 1-phosphatidyl-1D-myo-inositol 4,5-bisphosphate (1-16:1, 2-16:1) -> 1D-myo-inositol 1,4,5-trisphosphate + H+ + diglyceride (1-16:1, 2-16:1) in the nucleus. PI 4,5-P2 phospholipase C (1-16:1, 2-16:1), nucleus (EC 3.1.4.11), encoded by PLC1 [YPL268W].
- ATP + 1-phosphatidyl-1D-myo-inositol (1-18:0, 2-16:1) -> ADP + H+ + 1-phosphatidyl-1D-myo-inositol 4-phosphate (1-18:0, 2-16:1) in the nucleus. phosphatidylinositol 4-kinase (1-18:0, 2-16:1), nucleus (EC 2.7.1.67), encoded by PIK1 [YNL267W].
- ATP + 1-phosphatidyl-1D-myo-inositol 4-phosphate (1-18:0, 2-16:1) -> ADP + H+ + 1-phosphatidyl-1D-myo-inositol 4,5-bisphosphate (1-18:0, 2-16:1) in the nucleus. PI 4-P 5-kinase (1-18:0, 2-16:1), nucleus (EC 2.7.1.68), encoded by MSS4 [YDR208W].
- H2O + 1-phosphatidyl-1D-myo-inositol 4,5-bisphosphate (1-18:0, 2-16:1) -> 1D-myo-inositol 1,4,5-trisphosphate + H+ + diglyceride (1-18:0, 2-16:1) in the nucleus. PI 4,5-P2 phospholipase C (1-18:0, 2-16:1), nucleus (EC 3.1.4.11), encoded by PLC1 [YPL268W].
- ATP + 1-phosphatidyl-1D-myo-inositol (1-18:1, 2-16:1) -> ADP + H+ + 1-phosphatidyl-1D-myo-inositol 4-phosphate (1-18:1, 2-16:1) in the nucleus. phosphatidylinositol 4-kinase (1-18:1, 2-16:1), nucleus (EC 2.7.1.67), encoded by PIK1 [YNL267W].
- ATP + 1-phosphatidyl-1D-myo-inositol 4-phosphate (1-18:1, 2-16:1) -> ADP + H+ + 1-phosphatidyl-1D-myo-inositol 4,5-bisphosphate (1-18:1, 2-16:1) in the nucleus. PI 4-P 5-kinase (1-18:1, 2-16:1), nucleus (EC 2.7.1.68), encoded by MSS4 [YDR208W].
- H2O + 1-phosphatidyl-1D-myo-inositol 4,5-bisphosphate (1-18:1, 2-16:1) -> 1D-myo-inositol 1,4,5-trisphosphate + H+ + diglyceride (1-18:1, 2-16:1) in the nucleus. PI 4,5-P2 phospholipase C (1-18:1, 2-16:1), nucleus (EC 3.1.4.11), encoded by PLC1 [YPL268W].
- ATP + 1-phosphatidyl-1D-myo-inositol (1-16:0, 2-18:1) -> ADP + H+ + 1-phosphatidyl-1D-myo-inositol 4-phosphate (1-16:0, 2-18:1) in the nucleus. phosphatidylinositol 4-kinase (1-16:0, 2-18:1), nucleus (EC 2.7.1.67), encoded by PIK1 [YNL267W].
- ATP + 1-phosphatidyl-1D-myo-inositol 4-phosphate (1-16:0, 2-18:1) -> ADP + H+ + 1-phosphatidyl-1D-myo-inositol 4,5-bisphosphate (1-16:0, 2-18:1) in the nucleus. PI 4-P 5-kinase (1-16:0, 2-18:1), nucleus (EC 2.7.1.68), encoded by MSS4 [YDR208W].
- H2O + 1-phosphatidyl-1D-myo-inositol 4,5-bisphosphate (1-16:0, 2-18:1) -> 1D-myo-inositol 1,4,5-trisphosphate + H+ + diglyceride (1-16:0, 2-18:1) in the nucleus. PI 4,5-P2 phospholipase C (1-16:0, 2-18:1), nucleus (EC 3.1.4.11), encoded by PLC1 [YPL268W].
- ATP + 1-phosphatidyl-1D-myo-inositol (1-16:1, 2-18:1) -> ADP + H+ + 1-phosphatidyl-1D-myo-inositol 4-phosphate (1-16:1, 2-18:1) in the nucleus. phosphatidylinositol 4-kinase (1-16:1, 2-18:1), nucleus (EC 2.7.1.67), encoded by PIK1 [YNL267W].
- ATP + 1-phosphatidyl-1D-myo-inositol 4-phosphate (1-16:1, 2-18:1) -> ADP + H+ + 1-phosphatidyl-1D-myo-inositol 4,5-bisphosphate (1-16:1, 2-18:1) in the nucleus. PI 4-P 5-kinase (1-16:1, 2-18:1), nucleus (EC 2.7.1.68), encoded by MSS4 [YDR208W].
- H2O + 1-phosphatidyl-1D-myo-inositol 4,5-bisphosphate (1-16:1, 2-18:1) -> 1D-myo-inositol 1,4,5-trisphosphate + H+ + diglyceride (1-16:1, 2-18:1) in the nucleus. PI 4,5-P2 phospholipase C (1-16:1, 2-18:1), nucleus (EC 3.1.4.11), encoded by PLC1 [YPL268W].
- ATP + 1-phosphatidyl-1D-myo-inositol (1-18:0, 2-18:1) -> ADP + H+ + 1-phosphatidyl-1D-myo-inositol 4-phosphate (1-18:0, 2-18:1) in the nucleus. phosphatidylinositol 4-kinase (1-18:0, 2-18:1), nucleus (EC 2.7.1.67), encoded by PIK1 [YNL267W].
- ATP + 1-phosphatidyl-1D-myo-inositol 4-phosphate (1-18:0, 2-18:1) -> ADP + H+ + 1-phosphatidyl-1D-myo-inositol 4,5-bisphosphate (1-18:0, 2-18:1) in the nucleus. PI 4-P 5-kinase (1-18:0, 2-18:1), nucleus (EC 2.7.1.68), encoded by MSS4 [YDR208W].
- H2O + 1-phosphatidyl-1D-myo-inositol 4,5-bisphosphate (1-18:0, 2-18:1) -> 1D-myo-inositol 1,4,5-trisphosphate + H+ + diglyceride (1-18:0, 2-18:1) in the nucleus. PI 4,5-P2 phospholipase C (1-18:0, 2-18:1), nucleus (EC 3.1.4.11), encoded by PLC1 [YPL268W].
- ATP + 1-phosphatidyl-1D-myo-inositol (1-18:1, 2-18:1) -> ADP + H+ + 1-phosphatidyl-1D-myo-inositol 4-phosphate (1-18:1, 2-18:1) in the nucleus. phosphatidylinositol 4-kinase (1-18:1, 2-18:1), nucleus (EC 2.7.1.67), encoded by PIK1 [YNL267W].
- ATP + 1-phosphatidyl-1D-myo-inositol 4-phosphate (1-18:1, 2-18:1) -> ADP + H+ + 1-phosphatidyl-1D-myo-inositol 4,5-bisphosphate (1-18:1, 2-18:1) in the nucleus. PI 4-P 5-kinase (1-18:1, 2-18:1), nucleus (EC 2.7.1.68), encoded by MSS4 [YDR208W].
- H2O + 1-phosphatidyl-1D-myo-inositol 4,5-bisphosphate (1-18:1, 2-18:1) -> 1D-myo-inositol 1,4,5-trisphosphate + H+ + diglyceride (1-18:1, 2-18:1) in the nucleus. PI 4,5-P2 phospholipase C (1-18:1, 2-18:1), nucleus (EC 3.1.4.11), encoded by PLC1 [YPL268W].
- 1-phosphatidyl-1D-myo-inositol (1-16:0, 2-16:1) + ATP -> H+ + ADP + 1-phosphatidyl-1D-myo-inositol 3-phosphate (1-16:0, 2-16:1) in the vacuolar membrane. phosphatidylinositol 3-kinase (1-16:0, 2-16:1), vacuolar membrane (EC 2.7.1.137, 2.7.11.1), encoded by VPS15 [YBR097W] and VPS34 [YLR240W].
- ATP + 1-phosphatidyl-1D-myo-inositol 3-phosphate (1-16:0, 2-16:1) -> H+ + ADP + 1-phosphatidyl-1D-myo-inositol 3,5-bisphosphate (1-16:0, 2-16:1) in the vacuolar membrane. PI 3-P 5-kinase (1-16:0, 2-16:1), vacuolar membrane (EC 2.7.1.150), encoded by FAB1 [YFR019W].
- ATP + 1-phosphatidyl-1D-myo-inositol (1-16:1, 2-16:1) -> H+ + ADP + 1-phosphatidyl-1D-myo-inositol 3-phosphate (1-16:1, 2-16:1) in the vacuolar membrane. phosphatidylinositol 3-kinase (1-16:1, 2-16:1), vacuolar membrane (EC 2.7.1.137, 2.7.11.1), encoded by VPS15 [YBR097W] and VPS34 [YLR240W].
- ATP + 1-phosphatidyl-1D-myo-inositol 3-phosphate (1-16:1, 2-16:1) -> H+ + ADP + 1-phosphatidyl-1D-myo-inositol 3,5-bisphosphate (1-16:1, 2-16:1) in the vacuolar membrane. PI 3-P 5-kinase (1-16:1, 2-16:1), vacuolar membrane (EC 2.7.1.150), encoded by FAB1 [YFR019W].
- ATP + 1-phosphatidyl-1D-myo-inositol (1-18:0, 2-16:1) -> H+ + ADP + 1-phosphatidyl-1D-myo-inositol 3-phosphate (1-18:0, 2-16:1) in the vacuolar membrane. phosphatidylinositol 3-kinase (1-18:0, 2-16:1), vacuolar membrane (EC 2.7.1.137, 2.7.11.1), encoded by VPS15 [YBR097W] and VPS34 [YLR240W].
- ATP + 1-phosphatidyl-1D-myo-inositol 3-phosphate (1-18:0, 2-16:1) -> H+ + ADP + 1-phosphatidyl-1D-myo-inositol 3,5-bisphosphate (1-18:0, 2-16:1) in the vacuolar membrane. PI 3-P 5-kinase (1-18:0, 2-16:1), vacuolar membrane (EC 2.7.1.150), encoded by FAB1 [YFR019W].
- ATP + 1-phosphatidyl-1D-myo-inositol (1-18:1, 2-16:1) -> H+ + ADP + 1-phosphatidyl-1D-myo-inositol 3-phosphate (1-18:1, 2-16:1) in the vacuolar membrane. phosphatidylinositol 3-kinase (1-18:1, 2-16:1), vacuolar membrane (EC 2.7.1.137, 2.7.11.1), encoded by VPS15 [YBR097W] and VPS34 [YLR240W].
- ATP + 1-phosphatidyl-1D-myo-inositol 3-phosphate (1-18:1, 2-16:1) -> H+ + ADP + 1-phosphatidyl-1D-myo-inositol 3,5-bisphosphate (1-18:1, 2-16:1) in the vacuolar membrane. PI 3-P 5-kinase (1-18:1, 2-16:1), vacuolar membrane (EC 2.7.1.150), encoded by FAB1 [YFR019W].
- ATP + 1-phosphatidyl-1D-myo-inositol (1-16:0, 2-18:1) -> H+ + ADP + 1-phosphatidyl-1D-myo-inositol 3-phosphate (1-16:0, 2-18:1) in the vacuolar membrane. phosphatidylinositol 3-kinase (1-16:0, 2-18:1), vacuolar membrane (EC 2.7.1.137, 2.7.11.1), encoded by VPS15 [YBR097W] and VPS34 [YLR240W].
- ATP + 1-phosphatidyl-1D-myo-inositol 3-phosphate (1-16:0, 2-18:1) -> H+ + ADP + 1-phosphatidyl-1D-myo-inositol 3,5-bisphosphate (1-16:0, 2-18:1) in the vacuolar membrane. PI 3-P 5-kinase (1-16:0, 2-18:1), vacuolar membrane (EC 2.7.1.150), encoded by FAB1 [YFR019W].
- ATP + 1-phosphatidyl-1D-myo-inositol (1-16:1, 2-18:1) -> H+ + ADP + 1-phosphatidyl-1D-myo-inositol 3-phosphate (1-16:1, 2-18:1) in the vacuolar membrane. phosphatidylinositol 3-kinase (1-16:1, 2-18:1), vacuolar membrane (EC 2.7.1.137, 2.7.11.1), encoded by VPS15 [YBR097W] and VPS34 [YLR240W].
- ATP + 1-phosphatidyl-1D-myo-inositol 3-phosphate (1-16:1, 2-18:1) -> H+ + ADP + 1-phosphatidyl-1D-myo-inositol 3,5-bisphosphate (1-16:1, 2-18:1) in the vacuolar membrane. PI 3-P 5-kinase (1-16:1, 2-18:1), vacuolar membrane (EC 2.7.1.150), encoded by FAB1 [YFR019W].
- ATP + 1-phosphatidyl-1D-myo-inositol (1-18:0, 2-18:1) -> H+ + ADP + 1-phosphatidyl-1D-myo-inositol 3-phosphate (1-18:0, 2-18:1) in the vacuolar membrane. phosphatidylinositol 3-kinase (1-18:0, 2-18:1), vacuolar membrane (EC 2.7.1.137, 2.7.11.1), encoded by VPS15 [YBR097W] and VPS34 [YLR240W].
- ATP + 1-phosphatidyl-1D-myo-inositol 3-phosphate (1-18:0, 2-18:1) -> H+ + ADP + 1-phosphatidyl-1D-myo-inositol 3,5-bisphosphate (1-18:0, 2-18:1) in the vacuolar membrane. PI 3-P 5-kinase (1-18:0, 2-18:1), vacuolar membrane (EC 2.7.1.150), encoded by FAB1 [YFR019W].
- ATP + 1-phosphatidyl-1D-myo-inositol (1-18:1, 2-18:1) -> H+ + ADP + 1-phosphatidyl-1D-myo-inositol 3-phosphate (1-18:1, 2-18:1) in the vacuolar membrane. phosphatidylinositol 3-kinase (1-18:1, 2-18:1), vacuolar membrane (EC 2.7.1.137, 2.7.11.1), encoded by VPS15 [YBR097W] and VPS34 [YLR240W].
- ATP + 1-phosphatidyl-1D-myo-inositol 3-phosphate (1-18:1, 2-18:1) -> H+ + ADP + 1-phosphatidyl-1D-myo-inositol 3,5-bisphosphate (1-18:1, 2-18:1) in the vacuolar membrane. PI 3-P 5-kinase (1-18:1, 2-18:1), vacuolar membrane (EC 2.7.1.150), encoded by FAB1 [YFR019W].
- H2O + 1-phosphatidyl-1D-myo-inositol 4,5-bisphosphate (1-16:0, 2-16:1) -> H+ + diglyceride (1-16:0, 2-16:1) + 1D-myo-inositol 1,4,5-trisphosphate in the cytoplasm. PI 4,5-P2 phospholipase C (1-16:0, 2-16:1), cytoplasm (EC 3.1.4.11), encoded by PLC1 [YPL268W].
- H2O + 1-phosphatidyl-1D-myo-inositol 4,5-bisphosphate (1-16:1, 2-16:1) -> H+ + 1D-myo-inositol 1,4,5-trisphosphate + diglyceride (1-16:1, 2-16:1) in the cytoplasm. PI 4,5-P2 phospholipase C (1-16:1, 2-16:1), cytoplasm (EC 3.1.4.11), encoded by PLC1 [YPL268W].
- H2O + 1-phosphatidyl-1D-myo-inositol 4,5-bisphosphate (1-18:0, 2-16:1) -> H+ + 1D-myo-inositol 1,4,5-trisphosphate + diglyceride (1-18:0, 2-16:1) in the cytoplasm. PI 4,5-P2 phospholipase C (1-18:0, 2-16:1), cytoplasm (EC 3.1.4.11), encoded by PLC1 [YPL268W].
- H2O + 1-phosphatidyl-1D-myo-inositol 4,5-bisphosphate (1-18:1, 2-16:1) -> H+ + 1D-myo-inositol 1,4,5-trisphosphate + diglyceride (1-18:1, 2-16:1) in the cytoplasm. PI 4,5-P2 phospholipase C (1-18:1, 2-16:1), cytoplasm (EC 3.1.4.11), encoded by PLC1 [YPL268W].
- H2O + 1-phosphatidyl-1D-myo-inositol 4,5-bisphosphate (1-16:0, 2-18:1) -> H+ + 1D-myo-inositol 1,4,5-trisphosphate + diglyceride (1-16:0, 2-18:1) in the cytoplasm. PI 4,5-P2 phospholipase C (1-16:0, 2-18:1), cytoplasm (EC 3.1.4.11), encoded by PLC1 [YPL268W].
- H2O + 1-phosphatidyl-1D-myo-inositol 4,5-bisphosphate (1-16:1, 2-18:1) -> H+ + 1D-myo-inositol 1,4,5-trisphosphate + diglyceride (1-16:1, 2-18:1) in the cytoplasm. PI 4,5-P2 phospholipase C (1-16:1, 2-18:1), cytoplasm (EC 3.1.4.11), encoded by PLC1 [YPL268W].
- H2O + 1-phosphatidyl-1D-myo-inositol 4,5-bisphosphate (1-18:0, 2-18:1) -> H+ + 1D-myo-inositol 1,4,5-trisphosphate + diglyceride (1-18:0, 2-18:1) in the cytoplasm. PI 4,5-P2 phospholipase C (1-18:0, 2-18:1), cytoplasm (EC 3.1.4.11), encoded by PLC1 [YPL268W].
- H2O + 1-phosphatidyl-1D-myo-inositol 4,5-bisphosphate (1-18:1, 2-18:1) -> H+ + 1D-myo-inositol 1,4,5-trisphosphate + diglyceride (1-18:1, 2-18:1) in the cytoplasm. PI 4,5-P2 phospholipase C (1-18:1, 2-18:1), cytoplasm (EC 3.1.4.11), encoded by PLC1 [YPL268W].
- H2O + 1-phosphatidyl-1D-myo-inositol 3-phosphate (1-16:0, 2-16:1) -> phosphate + 1-phosphatidyl-1D-myo-inositol (1-16:0, 2-16:1) in the endoplasmic reticulum membrane. PI 3-P phosphatase (1-16:0, 2-16:1), ER membrane (EC 3.1.3.-), encoded by SAC1 [YKL212W].
- H2O + 1-phosphatidyl-1D-myo-inositol 3-phosphate (1-16:1, 2-16:1) -> phosphate + 1-phosphatidyl-1D-myo-inositol (1-16:1, 2-16:1) in the endoplasmic reticulum membrane. PI 3-P phosphatase (1-16:1, 2-16:1), ER membrane (EC 3.1.3.-), encoded by SAC1 [YKL212W].
- H2O + 1-phosphatidyl-1D-myo-inositol 3-phosphate (1-18:0, 2-16:1) -> phosphate + 1-phosphatidyl-1D-myo-inositol (1-18:0, 2-16:1) in the endoplasmic reticulum membrane. PI 3-P phosphatase (1-18:0, 2-16:1), ER membrane (EC 3.1.3.-), encoded by SAC1 [YKL212W].
- H2O + 1-phosphatidyl-1D-myo-inositol 3-phosphate (1-18:1, 2-16:1) -> phosphate + 1-phosphatidyl-1D-myo-inositol (1-18:1, 2-16:1) in the endoplasmic reticulum membrane. PI 3-P phosphatase (1-18:1, 2-16:1), ER membrane (EC 3.1.3.-), encoded by SAC1 [YKL212W].
- H2O + 1-phosphatidyl-1D-myo-inositol 3-phosphate (1-16:0, 2-18:1) -> phosphate + 1-phosphatidyl-1D-myo-inositol (1-16:0, 2-18:1) in the endoplasmic reticulum membrane. PI 3-P phosphatase (1-16:0, 2-18:1), ER membrane (EC 3.1.3.-), encoded by SAC1 [YKL212W].
- H2O + 1-phosphatidyl-1D-myo-inositol 3-phosphate (1-16:1, 2-18:1) -> phosphate + 1-phosphatidyl-1D-myo-inositol (1-16:1, 2-18:1) in the endoplasmic reticulum membrane. PI 3-P phosphatase (1-16:1, 2-18:1), ER membrane (EC 3.1.3.-), encoded by SAC1 [YKL212W].
- H2O + 1-phosphatidyl-1D-myo-inositol 3-phosphate (1-18:0, 2-18:1) -> phosphate + 1-phosphatidyl-1D-myo-inositol (1-18:0, 2-18:1) in the endoplasmic reticulum membrane. PI 3-P phosphatase (1-18:0, 2-18:1), ER membrane (EC 3.1.3.-), encoded by SAC1 [YKL212W].
- H2O + 1-phosphatidyl-1D-myo-inositol 3-phosphate (1-18:1, 2-18:1) -> phosphate + 1-phosphatidyl-1D-myo-inositol (1-18:1, 2-18:1) in the endoplasmic reticulum membrane. PI 3-P phosphatase (1-18:1, 2-18:1), ER membrane (EC 3.1.3.-), encoded by SAC1 [YKL212W].
- H2O + 1-phosphatidyl-1D-myo-inositol 3-phosphate (1-16:0, 2-16:1) -> phosphate + 1-phosphatidyl-1D-myo-inositol (1-16:0, 2-16:1) in the Golgi membrane. PI 3-P phosphatase (1-16:0, 2-16:1), Golgi membrane (EC 3.1.3.-), encoded by SAC1 [YKL212W].
- 1-phosphatidyl-1D-myo-inositol (1-16:0, 2-16:1) + ATP -> H+ + ADP + 1-phosphatidyl-1D-myo-inositol 4-phosphate (1-16:0, 2-16:1) in the Golgi membrane. phosphatidylinositol 4-kinase (1-16:0, 2-16:1), Golgi membrane (EC 2.7.1.67), encoded by FRQ1 [YDR373W] and PIK1 [YNL267W].
- H2O + 1-phosphatidyl-1D-myo-inositol 4-phosphate (1-16:0, 2-16:1) -> phosphate + 1-phosphatidyl-1D-myo-inositol (1-16:0, 2-16:1) in the Golgi membrane. PI 4-P phosphatase (1-16:0, 2-16:1), Golgi membrane (EC 3.1.3.-), encoded by SAC1 [YKL212W].
- H2O + 1-phosphatidyl-1D-myo-inositol 3-phosphate (1-16:1, 2-16:1) -> phosphate + 1-phosphatidyl-1D-myo-inositol (1-16:1, 2-16:1) in the Golgi membrane. PI 3-P phosphatase (1-16:1, 2-16:1), Golgi membrane (EC 3.1.3.-), encoded by SAC1 [YKL212W].
- ATP + 1-phosphatidyl-1D-myo-inositol (1-16:1, 2-16:1) -> H+ + ADP + 1-phosphatidyl-1D-myo-inositol 4-phosphate (1-16:1, 2-16:1) in the Golgi membrane. phosphatidylinositol 4-kinase (1-16:1, 2-16:1), Golgi membrane (EC 2.7.1.67), encoded by FRQ1 [YDR373W] and PIK1 [YNL267W].
- H2O + 1-phosphatidyl-1D-myo-inositol 4-phosphate (1-16:1, 2-16:1) -> phosphate + 1-phosphatidyl-1D-myo-inositol (1-16:1, 2-16:1) in the Golgi membrane. PI 4-P phosphatase (1-16:1, 2-16:1), Golgi membrane (EC 3.1.3.-), encoded by SAC1 [YKL212W].
- H2O + 1-phosphatidyl-1D-myo-inositol 3-phosphate (1-18:0, 2-16:1) -> phosphate + 1-phosphatidyl-1D-myo-inositol (1-18:0, 2-16:1) in the Golgi membrane. PI 3-P phosphatase (1-18:0, 2-16:1), Golgi membrane (EC 3.1.3.-), encoded by SAC1 [YKL212W].
- ATP + 1-phosphatidyl-1D-myo-inositol (1-18:0, 2-16:1) -> H+ + ADP + 1-phosphatidyl-1D-myo-inositol 4-phosphate (1-18:0, 2-16:1) in the Golgi membrane. phosphatidylinositol 4-kinase (1-18:0, 2-16:1), Golgi membrane (EC 2.7.1.67), encoded by FRQ1 [YDR373W] and PIK1 [YNL267W].
- H2O + 1-phosphatidyl-1D-myo-inositol 4-phosphate (1-18:0, 2-16:1) -> phosphate + 1-phosphatidyl-1D-myo-inositol (1-18:0, 2-16:1) in the Golgi membrane. PI 4-P phosphatase (1-18:0, 2-16:1), Golgi membrane (EC 3.1.3.-), encoded by SAC1 [YKL212W].
- H2O + 1-phosphatidyl-1D-myo-inositol 3-phosphate (1-18:1, 2-16:1) -> phosphate + 1-phosphatidyl-1D-myo-inositol (1-18:1, 2-16:1) in the Golgi membrane. PI 3-P phosphatase (1-18:1, 2-16:1), Golgi membrane (EC 3.1.3.-), encoded by SAC1 [YKL212W].
- ATP + 1-phosphatidyl-1D-myo-inositol (1-18:1, 2-16:1) -> H+ + ADP + 1-phosphatidyl-1D-myo-inositol 4-phosphate (1-18:1, 2-16:1) in the Golgi membrane. phosphatidylinositol 4-kinase (1-18:1, 2-16:1), Golgi membrane (EC 2.7.1.67), encoded by FRQ1 [YDR373W] and PIK1 [YNL267W].
- H2O + 1-phosphatidyl-1D-myo-inositol 4-phosphate (1-18:1, 2-16:1) -> phosphate + 1-phosphatidyl-1D-myo-inositol (1-18:1, 2-16:1) in the Golgi membrane. PI 4-P phosphatase (1-18:1, 2-16:1), Golgi membrane (EC 3.1.3.-), encoded by SAC1 [YKL212W].
- H2O + 1-phosphatidyl-1D-myo-inositol 3-phosphate (1-16:0, 2-18:1) -> phosphate + 1-phosphatidyl-1D-myo-inositol (1-16:0, 2-18:1) in the Golgi membrane. PI 3-P phosphatase (1-16:0, 2-18:1), Golgi membrane (EC 3.1.3.-), encoded by SAC1 [YKL212W].
- ATP + 1-phosphatidyl-1D-myo-inositol (1-16:0, 2-18:1) -> H+ + ADP + 1-phosphatidyl-1D-myo-inositol 4-phosphate (1-16:0, 2-18:1) in the Golgi membrane. phosphatidylinositol 4-kinase (1-16:0, 2-18:1), Golgi membrane (EC 2.7.1.67), encoded by FRQ1 [YDR373W] and PIK1 [YNL267W].
- H2O + 1-phosphatidyl-1D-myo-inositol 4-phosphate (1-16:0, 2-18:1) -> phosphate + 1-phosphatidyl-1D-myo-inositol (1-16:0, 2-18:1) in the Golgi membrane. PI 4-P phosphatase (1-16:0, 2-18:1), Golgi membrane (EC 3.1.3.-), encoded by SAC1 [YKL212W].
- H2O + 1-phosphatidyl-1D-myo-inositol 3-phosphate (1-16:1, 2-18:1) -> phosphate + 1-phosphatidyl-1D-myo-inositol (1-16:1, 2-18:1) in the Golgi membrane. PI 3-P phosphatase (1-16:1, 2-18:1), Golgi membrane (EC 3.1.3.-), encoded by SAC1 [YKL212W].
- ATP + 1-phosphatidyl-1D-myo-inositol (1-16:1, 2-18:1) -> H+ + ADP + 1-phosphatidyl-1D-myo-inositol 4-phosphate (1-16:1, 2-18:1) in the Golgi membrane. phosphatidylinositol 4-kinase (1-16:1, 2-18:1), Golgi membrane (EC 2.7.1.67), encoded by FRQ1 [YDR373W] and PIK1 [YNL267W].
- H2O + 1-phosphatidyl-1D-myo-inositol 4-phosphate (1-16:1, 2-18:1) -> phosphate + 1-phosphatidyl-1D-myo-inositol (1-16:1, 2-18:1) in the Golgi membrane. PI 4-P phosphatase (1-16:1, 2-18:1), Golgi membrane (EC 3.1.3.-), encoded by SAC1 [YKL212W].
- H2O + 1-phosphatidyl-1D-myo-inositol 3-phosphate (1-18:0, 2-18:1) -> phosphate + 1-phosphatidyl-1D-myo-inositol (1-18:0, 2-18:1) in the Golgi membrane. PI 3-P phosphatase (1-18:0, 2-18:1), Golgi membrane (EC 3.1.3.-), encoded by SAC1 [YKL212W].
- ATP + 1-phosphatidyl-1D-myo-inositol (1-18:0, 2-18:1) -> H+ + ADP + 1-phosphatidyl-1D-myo-inositol 4-phosphate (1-18:0, 2-18:1) in the Golgi membrane. phosphatidylinositol 4-kinase (1-18:0, 2-18:1), Golgi membrane (EC 2.7.1.67), encoded by FRQ1 [YDR373W] and PIK1 [YNL267W].
- H2O + 1-phosphatidyl-1D-myo-inositol 4-phosphate (1-18:0, 2-18:1) -> phosphate + 1-phosphatidyl-1D-myo-inositol (1-18:0, 2-18:1) in the Golgi membrane. PI 4-P phosphatase (1-18:0, 2-18:1), Golgi membrane (EC 3.1.3.-), encoded by SAC1 [YKL212W].
- H2O + 1-phosphatidyl-1D-myo-inositol 3-phosphate (1-18:1, 2-18:1) -> phosphate + 1-phosphatidyl-1D-myo-inositol (1-18:1, 2-18:1) in the Golgi membrane. PI 3-P phosphatase (1-18:1, 2-18:1), Golgi membrane (EC 3.1.3.-), encoded by SAC1 [YKL212W].
- ATP + 1-phosphatidyl-1D-myo-inositol (1-18:1, 2-18:1) -> H+ + ADP + 1-phosphatidyl-1D-myo-inositol 4-phosphate (1-18:1, 2-18:1) in the Golgi membrane. phosphatidylinositol 4-kinase (1-18:1, 2-18:1), Golgi membrane (EC 2.7.1.67), encoded by FRQ1 [YDR373W] and PIK1 [YNL267W].
- H2O + 1-phosphatidyl-1D-myo-inositol 4-phosphate (1-18:1, 2-18:1) -> phosphate + 1-phosphatidyl-1D-myo-inositol (1-18:1, 2-18:1) in the Golgi membrane. PI 4-P phosphatase (1-18:1, 2-18:1), Golgi membrane (EC 3.1.3.-), encoded by SAC1 [YKL212W].
- H2O + 1-phosphatidyl-1D-myo-inositol 3,5-bisphosphate (1-16:0, 2-16:1) -> 1-phosphatidyl-1D-myo-inositol 3-phosphate (1-16:0, 2-16:1) + phosphate in the cell envelope. PI 3,5-P2 phosphatase (1-16:0, 2-16:1), cell envelope (EC 3.1.3.-, 3.1.3.36), encoded by INP52 [YNL106C] or INP53 [YOR109W].
- H2O + 1-phosphatidyl-1D-myo-inositol 3-phosphate (1-16:0, 2-16:1) -> 1-phosphatidyl-1D-myo-inositol (1-16:0, 2-16:1) + phosphate in the cell envelope. PI 3-P phosphatase (1-16:0, 2-16:1), cell envelope (EC 3.1.3.-, 3.1.3.36), encoded by INP52 [YNL106C] or INP53 [YOR109W].